dTDP-N-acetylthomosamine biosynthesis in an organism or community that the file does not name
Subsystem of GCA_025147325.1 (dienerlab/2026_strain_course), a genome-scale metabolic model of an organism or community that the file does not name. It holds 3 reactions and 4 genes.

1. dTTP:alpha-D-glucose-1-phosphate thymidylyltransferase (rxn01675_c0), EC 2.7.7.24
   Glucose-1-phosphate + TTP <=> PPi + dTDPglucose  (cytosol)
   Genes: CP102262_1_3297

2. dTDPglucose 4,6-hydro-lyase (rxn01997_c0), EC 4.2.1.46
   dTDPglucose => H2O + dTDP-4-oxo-6-deoxy-D-glucose  (cytosol)
   Genes: CP102262_1_3296

3. dTDP-4-amino-4,6-dideoxy-D-glucose acetyltransferase (rxn11409_c0), EC 4.6.1.12
   Acetyl-CoA + dTDP-4-amino-4,6-dideoxy-D-galactose => H+ + CoA + dTDP-4-acetamido-4,6-dideoxy-D-galactose  (cytosol)
   Genes: CP102262_1_1140 or CP102262_1_2352